Anaplerotic Reactions in Pseudomonas putida KT2440
Subsystem of P.put_malonate (SBGlab/introduccion_a_FLYCOP), a genome-scale metabolic model of Pseudomonas putida KT2440. It holds 7 reactions and 8 genes.
The model file names no subsystems; reactions are grouped by the subsystem or pathway that their identifiers have in BiGG, VMH, KEGG or MetaCyc, so a group may be only a fragment of its pathway.

reaction | equation | compartment | EC | gene rule | PMID
Isocitrate lyase | Isocitrate => Glyoxylate + Succinate | cytosol | 4.1.3.1 | PP_4116 | -
Malate synthase | Acetyl-CoA + Glyoxylate + H2O => CoA + H+ + L-Malate | cytosol | 2.3.3.9 | PP_0356 | -
Malic enzyme (NADP) | L-Malate + NADP+ => CO2 + NADPH + Pyruvate | cytosol | 1.1.1.40 | PP_5085 | -
Inorganic diphosphatase | H2O + Diphosphate => H+ + 2 Phosphate | cytosol | 3.6.1.1 | PP_0538 or PP_1620 or PP_5216 | -
Inorganic triphosphatase | H2O + Inorganic triphosphate => H+ + Phosphate + Diphosphate | cytosol | 3.6.1.25 | PP_5216 | -
Phosphoenolpyruvate carboxylase | CO2 + H2O + Phosphoenolpyruvate => H+ + Oxaloacetate + Phosphate | cytosol | 4.1.1.31 | PP_1505 | -
Phosphoenolpyruvate carboxykinase | ATP + Oxaloacetate => ADP + CO2 + Phosphoenolpyruvate | cytosol | 4.1.1.49 | PP_0253 | -

Genes: PP_4116, PP_0356, PP_5085, PP_0538, PP_1620, PP_5216, PP_1505, PP_0253